One subsystem of SRR9220534.asm1 (Gibbons-Lab/2021_microbiome_course_data), a genome-scale metabolic model of an organism or community that the file does not name: 26 reactions and 34 genes.
The model file names no subsystems; reactions are grouped by the subsystem or pathway that their identifiers have in BiGG, VMH, KEGG or MetaCyc, so a group may be only a fragment of its pathway.

reaction | equation | compartment | EC | gene rule | PMID
4-(2-Aminoethyl)-1,2-benzenediol:oxygen oxidoreductase(deaminating)(flavin-containing) | Dopamine + H2O + O2 => 3,4-Dihydroxyphenylacetaldehyde + Hydrogen peroxide + Ammonium | periplasm | 1.4.3.21, 1.4.3.4, 1.4.9.2, 1.4.99.4 | - | -
Allantoinase | Allantoin + H2O => Allantoate + H+ | cytosol | 3.5.2.5 | k141_108_231 or k141_92_20 | -
Allantoate amidinohydrolase | Allantoate + H2O + 2 H+ => CO2 + Ammonium + S-ureidoglycine | cytosol | - | k141_92_24 | -
Ureidoglycine aminohydrolase | H2O + S-ureidoglycine => Ammonium + (-)-Ureidoglycolate | cytosol | - | k141_92_23 | -
Ureidoglycolate hydrolase | H2O + 2 H+ + (-)-Ureidoglycolate => CO2 + Glyoxylate + 2 Ammonium | cytosol | 3.5.1.116, 3.5.3.19 | k141_92_14 | -
Carbamate kinase | ATP + CO2 + Ammonium <=> ADP + Carbamoyl phosphate + 2 H+ | cytosol | 2.7.2.2 | k141_108_232 or k141_92_29 or k141_97_39 | -
Cyanate aminohydrolase | Cyanate + 3 H+ + Bicarbonate => 2 CO2 + Ammonium | cytosol | 4.2.1.104 | k141_97_56 | -
Carboxylic acid dissociation | CO2 + H2O <=> Carbonic acid | cytosol | - | k141_97_55 | -
NADH:flavorubredoxin oxidoreductase | H+ + Nicotinamide adenine dinucleotide - reduced + 2 Nitric oxide => H2O + Nitrous oxide + Nicotinamide adenine dinucleotide | cytosol | 1.7.1.14 | k141_108_52 and k141_108_53 | -
Nitrate reductase (Ubiquinol-8) | Nitrate [periplasm] + Ubiquinol-8 [cytosol] => H2O [periplasm] + Nitrite [periplasm] + Ubiquinone-8 [cytosol] | several | - | (k141_68_47 and k141_68_50 and k141_68_51) or (k141_68_47 and k141_68_48 and k141_68_49 and k141_68_50 and k141_68_51) | -
Nitrite Reductase (Ubiquinole-8, periplasm) | 2 H+ [periplasm] + Nitrite [periplasm] + 3 Ubiquinol-8 [cytosol] => 2 H2O [periplasm] + Ammonium [periplasm] + 3 Ubiquinone-8 [cytosol] | several | - | (k141_100_132 and k141_100_133 and k141_100_135) or (k141_100_132 and k141_100_133 and k141_100_134 and k141_100_135) | -
Nitrite Reductase (Menaquinole-8, periplasm) | 2 H+ [periplasm] + 3 Menaquinol 8 [cytosol] + Nitrite [periplasm] => 2 H2O [periplasm] + 3 Menaquinone 8 [cytosol] + Ammonium [periplasm] | several | - | (k141_100_132 and k141_100_133 and k141_100_135) or (k141_100_132 and k141_100_133 and k141_100_134 and k141_100_135) | -
Nitrate reductase (Menaquinol-8) (periplasm) | Menaquinol 8 [cytosol] + Nitrate [periplasm] => H2O [periplasm] + Menaquinone 8 [cytosol] + Nitrite [periplasm] | several | 1.7.99.4 | (k141_68_47 and k141_68_50 and k141_68_51) or (k141_68_46 and k141_68_47 and k141_68_50 and k141_68_51) | -
Nitric oxide dioxygenase | Nicotinamide adenine dinucleotide - reduced + 2 Nitric oxide + 2 O2 => H+ + Nicotinamide adenine dinucleotide + 2 Nitrate | cytosol | 1.14.12.17 | k141_64_290 | -
Ferredoxin-nitrate reductase | 2 Reduced ferredoxin + 2 H+ + Nitrate => 2 Oxidized ferredoxin + H2O + Nitrite | cytosol | 1.7.7.2 | k141_88_22 | -
Nitrite Reductase (NADPH) | 5 H+ + 3 Nicotinamide adenine dinucleotide phosphate - reduced + Nitrite => 2 H2O + 3 Nicotinamide adenine dinucleotide phosphate + Ammonium | cytosol | 1.7.1.4 | k141_25_168 | -
Nitrite reductase (NADH) | 4 H+ + 3 Nicotinamide adenine dinucleotide - reduced + Nitrite => H2O + 3 Nicotinamide adenine dinucleotide + Ammonium hydroxide | cytosol | - | k141_25_168 | -
Nitrite reductase (NADPH) | 4 H+ + 3 Nicotinamide adenine dinucleotide phosphate - reduced + Nitrite => H2O + 3 Nicotinamide adenine dinucleotide phosphate + Ammonium hydroxide | cytosol | 1.7.1.4 | k141_25_168 | -
Nitrate reductase (NADH) | H+ + Nicotinamide adenine dinucleotide - reduced + Nitrate => H2O + Nicotinamide adenine dinucleotide + Nitrite | cytosol | 1.7.1.1, 1.7.1.2 | k141_108_108 or k141_37_382 | -
Nitrate reductase (Cytochrome c) periplasmic | 2 Ferrocytochrome C [cytosol] + 4 H+ [cytosol] + Nitrate [cytosol] => 2 Ferricytochrome c [cytosol] + H2O [cytosol] + 2 H+ [periplasm] + Nitrite [cytosol] | several | - | (k141_20_62 and k141_20_63) or (k141_20_62 and k141_20_63 and k141_20_65) | -
Nitric oxide dioxygenase | Nicotinamide adenine dinucleotide phosphate - reduced + 2 Nitric oxide + 2 O2 => H+ + Nicotinamide adenine dinucleotide phosphate + 2 Nitrate | cytosol | 1.14.12.17 | k141_64_290 | -
Tyramine:oxygen oxidoreductase(deaminating)(flavin-containing) (periplasm) | H2O + O2 + Tyramine => 4-Hydroxyphenylacetaldehyde + Hydrogen peroxide + Ammonium | periplasm | 1.4.3.21, 1.4.3.22, 1.4.3.4, 1.4.9.2, 1.4.99.4 | - | -
Urea carboxylase | ATP + Bicarbonate + Urea <=> ADP + Allophanate + H+ + Phosphate | cytosol | 6.3.4.6 | k141_50_41 | -
Allophanate hydrolase | Allophanate + H2O + 3 H+ => 2 CO2 + 2 Ammonium | cytosol | 3.5.1.54 | k141_50_41 or k141_50_42 or (k141_50_41 and k141_50_42) | -
Glutamate dehydrogenase (NAD) | L-Glutamate + H2O + Nicotinamide adenine dinucleotide <=> 2-Oxoglutarate + 2 H+ + Nicotinamide adenine dinucleotide - reduced + Ammonia | cytosol | 1.4.1.2, 1.4.1.3, 1.4.1.4 | k141_37_209 | -
L-glutamate ferredoxin oxidoreductase | 2-Oxoglutarate + 2 Reduced ferredoxin + L-Glutamine + 2 H+ => 2 Oxidized ferredoxin + 2 L-Glutamate | cytosol | 1.4.7.1 | k141_99_55 | -

Genes: k141_92_24, k141_108_231, k141_92_20, k141_50_41, k141_50_42, k141_108_232, k141_92_29, k141_97_39, k141_97_56, k141_37_209, k141_99_55, k141_97_55, k141_88_22, k141_108_52, k141_108_53, k141_108_108, k141_37_382, k141_68_47, k141_68_50, k141_68_51, k141_68_48, k141_68_49, k141_68_46, k141_20_62, k141_20_63, k141_20_65, k141_64_290, k141_25_168, k141_100_132, k141_100_133, k141_100_135, k141_100_134, k141_92_23, k141_92_14

Subsystem: Nitrogen metabolism